Anaplerotic Reactions in an organism or community that the file does not name
Subsystem of E. coli iJR904 (bioasp/meneco-pp), a genome-scale metabolic model of an organism or community that the file does not name. It holds 4 reactions.
The model file names no subsystems; reactions are grouped by the subsystem or pathway that their identifiers have in BiGG, VMH, KEGG or MetaCyc, so a group may be only a fragment of its pathway.

1. Isocitrate lyase (ICL), EC 4.1.3.1
   Isocitrate -> Succinate + Glyoxylate  (cytosol)

2. Inorganic triphosphatase (PPA2), EC 3.6.1.25
   H2O + Inorganic triphosphate -> H+ + Diphosphate + Phosphate  (cytosol)

3. Phosphoenolpyruvate carboxylase (PPC), EC 4.1.1.31
   CO2 + H2O + Phosphoenolpyruvate -> H+ + Phosphate + Oxaloacetate  (cytosol)

4. Phosphoenolpyruvate carboxykinase (PPCK), EC 4.1.1.49
   ATP C10H12N5O13P3 + Oxaloacetate -> CO2 + ADP C10H12N5O10P2 + Phosphoenolpyruvate  (cytosol)